One subsystem of BiGGr 364106_46, a genome-scale metabolic model of Escherichia coli UTI89 (genome 364106.46): 4 reactions and 6 genes.
The model file names no subsystems; reactions are grouped by the subsystem or pathway that their identifiers have in BiGG, VMH, KEGG or MetaCyc, so a group may be only a fragment of its pathway.

1. glutaminase, EC 1.4.1.13, 1.4.7.1, 3.5.1.2
   L-glutamine + H2O => L-glutamate(1-) + ammonium  (periplasm)
   Genes: MBPPAJAK_03109

2. Glutamate Decarboxylase, EC 4.1.1.15
   L-glutamate(1-) + hydron => gamma-aminobutyric acid + CO2  (cytosol)
   Genes: MBPPAJAK_03752 or MBPPAJAK_01564

3. glutamate synthase (NADPH), EC 1.4.1.13
   2-oxoglutarate(2-) + L-glutamine + hydron + NADPH(4-) => 2 L-glutamate(1-) + NADP(3-)  (cytosol)
   Genes: MBPPAJAK_03391 and MBPPAJAK_03390

4. glutamine synthetase, EC 6.3.1.2
   ATP(4-) + L-glutamate(1-) + ammonium => ADP(3-) + L-glutamine + hydron + phosphate  (cytosol)
   Genes: MBPPAJAK_04127

Genes: MBPPAJAK_03752, MBPPAJAK_01564, MBPPAJAK_03109, MBPPAJAK_03391, MBPPAJAK_03390, MBPPAJAK_04127

Subsystem: Glutamate metabolism